Citrate cycle (TCA cycle) - Shewanella sp. H8
KEGG pathway sheh00020
Organism: Shewanella sp. H8 (Prokaryotes > Bacteria > other Gammaproteobacteria > Shewanella)
The steps and any description are KEGG's general ones. This genome's genes are matched to them by orthology.
Class: Metabolism > Carbohydrate metabolism

Citrate cycle (TCA cycle, Krebs cycle) (module M00009, complete in this genome)
1) Acetyl-CoA + Oxaloacetate <=> Citrate. Citrate + CoA <=> Acetyl-CoA + H2O + Oxaloacetate (R00351, EC 2.3.3.1, 2.3.3.5). Catalysed by citrate synthase: ABIS04_11180; 2-methylcitrate synthase: prpC (ABIS04_10200).
2) Citrate <=> Isocitrate. Citrate <=> cis-Aconitate + H2O (R01325, EC 4.2.1.3). Catalysed by aconitate hydratase 2 / 2-methylisocitrate dehydratase: acnB (ABIS04_18105); aconitate hydratase A / 2-methylisocitrate dehydratase: acnA (ABIS04_01010). Then: Isocitrate <=> cis-Aconitate + H2O (R01900, EC 4.2.1.3). Catalysed by aconitate hydratase 2 / 2-methylisocitrate dehydratase: acnB; aconitate hydratase A / 2-methylisocitrate dehydratase: acnA. Alternatively: Citrate <=> Isocitrate (R01324, EC 4.2.1.3). Catalysed by aconitate hydratase 2 / 2-methylisocitrate dehydratase: acnB; aconitate hydratase A / 2-methylisocitrate dehydratase: acnA.
3) Isocitrate => 2-Oxoglutarate. Isocitrate + NADP+ <=> Oxalosuccinate + NADPH + H+ (R01899, EC 1.1.1.42). Catalysed by isocitrate dehydrogenase: ABIS04_10765. Then: Oxalosuccinate <=> 2-Oxoglutarate + CO2 (R00268, EC 1.1.1.42). Catalysed by isocitrate dehydrogenase: ABIS04_10765. Alternatively: Isocitrate + NADP+ <=> 2-Oxoglutarate + CO2 + NADPH + H+ (R00267, EC 1.1.1.42). Catalysed by isocitrate dehydrogenase: ABIS04_10765. Alternatively: Isocitrate + NAD+ <=> 2-Oxoglutarate + CO2 + NADH + H+ (R00709, EC 1.1.1.41). Catalysed by isocitrate dehydrogenase (NAD+): ABIS04_05600.
4) 2-Oxoglutarate + Enzyme N6-(lipoyl)lysine => [Dihydrolipoyllysine-residue succinyltransferase] S-succinyldihydrolipoyllysine. 2-Oxoglutarate + Thiamin diphosphate <=> 3-Carboxy-1-hydroxypropyl-ThPP + CO2 (R00621, EC 1.2.4.2). Catalysed by 2-oxoglutarate dehydrogenase E1 component: sucA (ABIS04_11155). Then: 3-Carboxy-1-hydroxypropyl-ThPP + Enzyme N6-(lipoyl)lysine <=> [Dihydrolipoyllysine-residue succinyltransferase] S-succinyldihydrolipoyllysine + Thiamin diphosphate (R03316, EC 1.2.4.2). Catalysed by 2-oxoglutarate dehydrogenase E1 component: sucA. Alternatively: 2-Oxoglutarate + Enzyme N6-(lipoyl)lysine <=> [Dihydrolipoyllysine-residue succinyltransferase] S-succinyldihydrolipoyllysine + CO2 (R01700, EC 1.2.4.2). Catalysed by 2-oxoglutarate dehydrogenase E1 component: sucA.
5) [Dihydrolipoyllysine-residue succinyltransferase] S-succinyldihydrolipoyllysine <=> Succinyl-CoA + Enzyme N6-(dihydrolipoyl)lysine. Succinyl-CoA + Enzyme N6-(dihydrolipoyl)lysine <=> CoA + [Dihydrolipoyllysine-residue succinyltransferase] S-succinyldihydrolipoyllysine (R02570, EC 2.3.1.61). Catalysed by 2-oxoglutarate dehydrogenase E2 component (dihydrolipoamide succinyltransferase): odhB (ABIS04_11150).
6) Enzyme N6-(dihydrolipoyl)lysine <=> Enzyme N6-(lipoyl)lysine. Enzyme N6-(dihydrolipoyl)lysine + NAD+ <=> Enzyme N6-(lipoyl)lysine + NADH + H+ (R07618, EC 1.8.1.4). Catalysed by dihydrolipoyl dehydrogenase: lpdA (ABIS04_18125).
7) Succinyl-CoA <=> Succinate. ATP + Succinate + CoA <=> ADP + Orthophosphate + Succinyl-CoA (R00405, EC 6.2.1.5). Catalysed by succinyl-CoA synthetase alpha subunit: sucD (ABIS04_11140); succinyl-CoA synthetase beta subunit: sucC (ABIS04_11145).
8) Succinate <=> Fumarate. Quinone + Succinate <=> Hydroquinone + Fumarate (R02164, EC 1.3.5.1). Catalysed by succinate dehydrogenase flavoprotein subunit: ABIS04_02170; succinate dehydrogenase flavoprotein subunit: sdhA (ABIS04_11165); succinate dehydrogenase iron-sulfur subunit: ABIS04_11160; succinate dehydrogenase cytochrome b subunit: sdhC (ABIS04_11175); succinate dehydrogenase membrane anchor subunit: sdhD (ABIS04_11170); succinate dehydrogenase iron-sulfur subunit: ABIS04_02175; succinate dehydrogenase subunit C: ABIS04_02165.
9) Fumarate <=> (S)-Malate. (S)-Malate <=> Fumarate + H2O (R01082, EC 4.2.1.2). Catalysed by fumarate hydratase, class I: ABIS04_08780; fumarate hydratase, class II: ABIS04_01005.
10) (S)-Malate <=> Oxaloacetate. (S)-Malate + NAD+ <=> Oxaloacetate + NADH + H+ (R00342, EC 1.1.1.37). Catalysed by malate dehydrogenase: mdh (ABIS04_03390).

Pyruvate oxidation, pyruvate => acetyl-CoA (module M00307, complete in this genome)
1) Pyruvate + Thiamin diphosphate => 2-(alpha-Hydroxyethyl)thiamine diphosphate. Pyruvate + Thiamin diphosphate <=> 2-(alpha-Hydroxyethyl)thiamine diphosphate + CO2 (R00014, EC 1.2.4.1). Catalysed by pyruvate dehydrogenase E1 component: aceE (ABIS04_18135).
2) 2-(alpha-Hydroxyethyl)thiamine diphosphate + Enzyme N6-(lipoyl)lysine <=> [Dihydrolipoyllysine-residue acetyltransferase] S-acetyldihydrolipoyllysine + Thiamin diphosphate (R03270, EC 1.2.4.1). Catalysed by pyruvate dehydrogenase E1 component: aceE.
3) [Dihydrolipoyllysine-residue acetyltransferase] S-acetyldihydrolipoyllysine <=> Acetyl-CoA + Enzyme N6-(dihydrolipoyl)lysine. Acetyl-CoA + Enzyme N6-(dihydrolipoyl)lysine <=> CoA + [Dihydrolipoyllysine-residue acetyltransferase] S-acetyldihydrolipoyllysine (R02569, EC 2.3.1.12). Catalysed by pyruvate dehydrogenase E2 component (dihydrolipoyllysine-residue acetyltransferase): aceF (ABIS04_18130).
  Alternative to steps 1-3: Pyruvate => Acetyl-CoA. Pyruvate + CoA + NAD+ <=> Acetyl-CoA + CO2 + NADH + H+ (R00209, EC 1.2.1.104). Catalysed by pyruvate dehydrogenase E1 component: aceE; dihydrolipoyl dehydrogenase: lpdA; pyruvate dehydrogenase E2 component (dihydrolipoyllysine-residue acetyltransferase): aceF.
4) Enzyme N6-(dihydrolipoyl)lysine <=> Enzyme N6-(lipoyl)lysine. Reaction R07618 (lpdA), as in step 6 of module M00009.

Further reactions
  Oxaloacetate => Phosphoenolpyruvate. ATP + Oxaloacetate <=> ADP + Phosphoenolpyruvate + CO2 (R00341, EC 4.1.1.49). Catalysed by phosphoenolpyruvate carboxykinase (ATP): ABIS04_18365.
  Fumarate <=> Succinate. Succinate + 2 Ferricytochrome c <=> Fumarate + 2 Ferrocytochrome c (R13137, EC 1.3.2.4). Catalysed by fumarate reductase (cytochrome): ABIS04_17690.

Modules complete in this genome
  Citrate cycle, first carbon oxidation, oxaloacetate => 2-oxoglutarate (M00010)
  Citrate cycle, second carbon oxidation, 2-oxoglutarate => oxaloacetate (M00011)
  Gluconeogenesis, oxaloacetate => fructose-6P (M00003)
  Citrate cycle (TCA cycle, Krebs cycle) (M00009)
  Pyruvate oxidation, pyruvate => acetyl-CoA (M00307)
  Methylcitrate cycle (M00982)
